Generic genome-scale metabolic model of Homo sapiens (QuantitativeBiology/ai-hackathon-humangem): Fatty acid biosynthesis (unsaturated)
Organism: Homo sapiens
32 reactions and 15 genes.

- H+ + malonyl-CoA + oleoyl-CoA => 3-oxo-11-cis-eicosenoyl-CoA + CO2 + CoA in the cytosol. very-long-chain 3-oxoacyl-CoA synthase (malonyl-CoA) (EC 2.3.1.199), encoded by ELOVL5 or ELOVL1 or ELOVL4 or ELOVL3 or ELOVL7 or ELOVL6 or ELOVL2. PMID 10970790.
- 3-oxo-11-cis-eicosenoyl-CoA + H+ + NADPH => 3(S)-hydroxy-11-cis-eicosenoyl-CoA + NADP+ in the cytosol. hydroxysteroid 17-beta dehydrogenase (3-oxo-11-cis-eicosenoyl-CoA) (EC 1.1.1.330), encoded by HSD17B12. PMID 10970790.
- 3(S)-hydroxy-11-cis-eicosenoyl-CoA => H2O + trans,cis-2,11-eicosadienoyl-CoA in the cytosol. very-long-chain (3R)-3-hydroxyacyl-CoA dehydratase (EC 4.2.1.134), encoded by HACD3 or HIGD2A or HACD1 or HACD4 or HACD2. PMID 10970790.
- H+ + NADPH + trans,cis-2,11-eicosadienoyl-CoA => (11Z)-eicosenoyl-CoA + NADP+ in the cytosol. very-long-chain enoyl-CoA reductase (trans,cis-2,11-eicosadienoyl-CoA) (EC 1.3.1.93), encoded by TECR or TECRL. PMID 10970790.
- (11Z)-eicosenoyl-CoA + H+ + malonyl-CoA => 3-oxo-13cis-docosenoyl-CoA + CO2 + CoA in the cytosol. very-long-chain 3-oxoacyl-CoA synthase ((11Z)-eicosenoyl-CoA) (EC 2.3.1.199), encoded by ELOVL5 or ELOVL1 or ELOVL4 or ELOVL3 or ELOVL7 or ELOVL6 or ELOVL2. PMID 10970790.
- 3-oxo-13cis-docosenoyl-CoA + H+ + NADPH => 3(S)-hydroxy-13-cis-docosenoyl-CoA + NADP+ in the cytosol. hydroxysteroid 17-beta dehydrogenase (3-oxo-13cis-docosenoyl-CoA) (EC 1.1.1.330), encoded by HSD17B12. PMID 10970790.
- 3(S)-hydroxy-13-cis-docosenoyl-CoA => H2O + trans,cis-2,13-docosadienoyl-CoA in the cytosol. very-long-chain (3R)-3-hydroxyacyl-CoA dehydratase (EC 4.2.1.134), encoded by HACD3 or HIGD2A or HACD1 or HACD4 or HACD2. PMID 10970790.
- H+ + NADPH + trans,cis-2,13-docosadienoyl-CoA => (13Z)-docosenoyl-CoA + NADP+ in the cytosol. very-long-chain enoyl-CoA reductase (trans,cis-2,13-docosadienoyl-CoA) (EC 1.3.1.93), encoded by TECR or TECRL. PMID 10970790.
- (13Z)-docosenoyl-CoA + H+ + malonyl-CoA => 3-oxo-cis-15-tetracosaenoyl-CoA + CO2 + CoA in the cytosol. very-long-chain 3-oxoacyl-CoA synthase ((13Z)-docosenoyl-CoA) (EC 2.3.1.199), encoded by ELOVL5 or ELOVL1 or ELOVL4 or ELOVL3 or ELOVL7 or ELOVL6 or ELOVL2. PMID 10970790.
- 3-oxo-cis-15-tetracosaenoyl-CoA + H+ + NADPH => 3(S)-hydroxy-cis-15-tetracosaenoyl-CoA + NADP+ in the cytosol. hydroxysteroid 17-beta dehydrogenase (3-oxo-cis-15-tetracosaenoyl-CoA) (EC 1.1.1.330), encoded by HSD17B12. PMID 10970790.
- 3(S)-hydroxy-cis-15-tetracosaenoyl-CoA => H2O + trans,cis-2,15-tetracosadienoyl-CoA in the cytosol. very-long-chain (3R)-3-hydroxyacyl-CoA dehydratase (3(S)-hydroxy-cis-15...) (EC 4.2.1.134), encoded by HACD3 or HIGD2A or HACD1 or HACD4 or HACD2. PMID 10970790.
- H+ + NADPH + trans,cis-2,15-tetracosadienoyl-CoA => (15Z)-tetracosenoyl-CoA + NADP+ in the cytosol. very-long-chain enoyl-CoA reductase (trans,cis-2,15-tetracosadienoyl-CoA) (EC 1.3.1.93), encoded by TECR or TECRL. PMID 10970790.
- (15Z)-tetracosenoyl-CoA + H+ + malonyl-CoA => 3-oxo-hexacosenoyl-CoA + CO2 + CoA in the cytosol. very-long-chain 3-oxoacyl-CoA synthase ((15Z)-tetracosenoyl-CoA) (EC 2.3.1.199), encoded by ELOVL5 or ELOVL1 or ELOVL4 or ELOVL3 or ELOVL7 or ELOVL6 or ELOVL2. PMID 10970790.
- 3-oxo-hexacosenoyl-CoA + H+ + NADPH => 3(S)-hydroxy-hexacosenoyl-CoA + NADP+ in the cytosol. hydroxysteroid 17-beta dehydrogenase (3-oxo-hexacosenoyl-CoA) (EC 1.1.1.330), encoded by HSD17B12. PMID 10970790.
- 3(S)-hydroxy-hexacosenoyl-CoA => H2O + trans,cis-2,17-hexacosadienoyl-CoA in the cytosol. very-long-chain (3R)-3-hydroxyacyl-CoA dehydratase (EC 4.2.1.134), encoded by HACD3 or HIGD2A or HACD1 or HACD4 or HACD2. PMID 10970790.
- H+ + NADPH + trans,cis-2,17-hexacosadienoyl-CoA => hexacosenoyl-CoA + NADP+ in the cytosol. very-long-chain enoyl-CoA reductase (trans,cis-2,17-hexacosadienoyl-CoA) (EC 1.3.1.93), encoded by TECR or TECRL. PMID 10970790.
- cis-vaccenoyl-CoA + H+ + malonyl-CoA => 3-oxo-13-cis-eicosenoyl-CoA + CO2 + CoA in the cytosol. very-long-chain 3-oxoacyl-CoA synthase (cis-vaccenoyl-CoA) (EC 2.3.1.199), encoded by ELOVL5 or ELOVL1 or ELOVL4 or ELOVL3 or ELOVL7 or ELOVL6 or ELOVL2. PMID 10970790.
- 3-oxo-13-cis-eicosenoyl-CoA + H+ + NADPH => 3(S)-hydroxy-13-cis-eicosenoyl-CoA + NADP+ in the cytosol. hydroxysteroid 17-beta dehydrogenase (3-oxo-13-cis-eicosenoyl-CoA) (EC 1.1.1.330), encoded by HSD17B12. PMID 10970790.
- 3(S)-hydroxy-13-cis-eicosenoyl-CoA => H2O + trans,cis-2,13-eicosadienoyl-CoA in the cytosol. very-long-chain (3R)-3-hydroxyacyl-CoA dehydratase (EC 4.2.1.134), encoded by HACD3 or HIGD2A or HACD1 or HACD4 or HACD2. PMID 10970790.
- H+ + NADPH + trans,cis-2,13-eicosadienoyl-CoA => (13Z)-eicosenoyl-CoA + NADP+ in the cytosol. very-long-chain enoyl-CoA reductase (trans,cis-2,13-eicosadienoyl-CoA) (EC 1.3.1.93), encoded by TECR or TECRL. PMID 10970790.
- (7Z)-octadecenoyl-CoA + H+ + malonyl-CoA => 3-oxo-9-cis-eicosenoyl-CoA + CO2 + CoA in the cytosol. very-long-chain 3-oxoacyl-CoA synthase ((7Z)-octadecenoyl-CoA) (EC 2.3.1.199), encoded by ELOVL5 or ELOVL1 or ELOVL4 or ELOVL3 or ELOVL7 or ELOVL6 or ELOVL2. PMID 10970790.
- 3-oxo-9-cis-eicosenoyl-CoA + H+ + NADPH => 3(S)-hydroxy-9-cis-eicosenoyl-CoA + NADP+ in the cytosol. hydroxysteroid 17-beta dehydrogenase (3-oxo-9-cis-eicosenoyl-CoA) (EC 1.1.1.330), encoded by HSD17B12. PMID 10970790.
- 3(S)-hydroxy-9-cis-eicosenoyl-CoA => H2O + trans,cis-2,9-eicosadienoyl-CoA in the cytosol. very-long-chain (3R)-3-hydroxyacyl-CoA dehydratase (EC 4.2.1.134), encoded by HACD3 or HIGD2A or HACD1 or HACD4 or HACD2. PMID 10970790.
- H+ + NADPH + trans,cis-2,9-eicosadienoyl-CoA => 9-eicosenoyl-CoA + NADP+ in the cytosol. very-long-chain enoyl-CoA reductase (trans,cis-2,9-eicosadienoyl-CoA) (EC 1.3.1.93), encoded by TECR or TECRL. PMID 10970790.
- 9-eicosenoyl-CoA + H+ + malonyl-CoA => 3-oxo-11cis-docosenoyl-CoA + CO2 + CoA in the cytosol. very-long-chain 3-oxoacyl-CoA synthase (9-eicosenoyl-CoA) (EC 2.3.1.199), encoded by ELOVL5 or ELOVL1 or ELOVL4 or ELOVL3 or ELOVL7 or ELOVL6 or ELOVL2. PMID 10970790.
- 3-oxo-11cis-docosenoyl-CoA + H+ + NADPH => 3(S)-hydroxy-11-cis-docosenoyl-CoA + NADP+ in the cytosol. hydroxysteroid 17-beta dehydrogenase (3-oxo-11cis-docosenoyl-CoA) (EC 1.1.1.330), encoded by HSD17B12. PMID 10970790.
- 3(S)-hydroxy-11-cis-docosenoyl-CoA => H2O + trans,cis-2,11-docosadienoyl-CoA in the cytosol. very-long-chain (3R)-3-hydroxyacyl-CoA dehydratase (EC 4.2.1.134), encoded by HACD3 or HIGD2A or HACD1 or HACD4 or HACD2. PMID 10970790.
- H+ + NADPH + trans,cis-2,11-docosadienoyl-CoA => (11Z)-docosenoyl-CoA + NADP+ in the cytosol. very-long-chain enoyl-CoA reductase (trans,cis-2,11-docosadienoyl-CoA) (EC 1.3.1.93), encoded by TECR or TECRL. PMID 10970790.
- (6Z,9Z)-octadecadienoyl-CoA + H+ + malonyl-CoA => 3-oxo-eicosadienoyl-CoA + CO2 + CoA in the cytosol. very-long-chain 3-oxoacyl-CoA synthase ((6Z,9Z)-octadecadienoyl-CoA) (EC 2.3.1.199), encoded by ELOVL5 or ELOVL1 or ELOVL4 or ELOVL3 or ELOVL7 or ELOVL6 or ELOVL2. PMID 10970790.
- 3-oxo-eicosadienoyl-CoA + H+ + NADPH => 3(S)-hydroxy-3-oxo-eicosadienoyl-CoA + NADP+ in the cytosol. hydroxysteroid 17-beta dehydrogenase (3-oxo-eicosadienoyl-CoA) (EC 1.1.1.330), encoded by HSD17B12. PMID 10970790.
- 3(S)-hydroxy-3-oxo-eicosadienoyl-CoA => H2O + trans,cis-2,8,11-eicosatrienoyl-CoA in the cytosol. very-long-chain (3R)-3-hydroxyacyl-CoA dehydratase (EC 4.2.1.134), encoded by HACD3 or HIGD2A or HACD1 or HACD4 or HACD2. PMID 10970790.
- H+ + NADPH + trans,cis-2,8,11-eicosatrienoyl-CoA => (8Z,11Z)-eicosadienoyl-CoA + NADP+ in the cytosol. very-long-chain enoyl-CoA reductase (trans,cis-2,8,11-eicosatrienoyl-CoA) (EC 1.3.1.93), encoded by TECR or TECRL. PMID 10970790.

Genes: ELOVL5, ELOVL1, ELOVL4, ELOVL3, ELOVL7, ELOVL6, ELOVL2, HSD17B12, HACD3, HIGD2A, HACD1, HACD4, HACD2, TECR, TECRL